One subsystem of Escherichia_coli_str__K-12_substr__MG1655_SEED_model (Waschina/gapseqEval), a genome-scale metabolic model of Escherichia coli: 3 reactions and 3 genes.
The model file names no subsystems; reactions are grouped by the subsystem or pathway that their identifiers have in BiGG, VMH, KEGG or MetaCyc, so a group may be only a fragment of its pathway.

reaction | equation | compartment | EC | gene rule | PMID
Biotin sulfoxide reductase | NADPH + H+ + d-biotin d-sulfoxide <-> H2O + NADP + BIOT | cytosol_0 | - | fig|511145.696.peg.167 | -
6 Carboxyhexanoyl CoA L alanine C carboxyhexanoyltransferase decarboxylating | L-Alanine + H+ + Pimeloyl-CoA -> CoA + CO2 + 8-Amino-7-oxononanoate | cytosol_0 | 2.3.1.47 | fig|511145.696.peg.3119 | -
S-Adenosyl-L-methionine:8-amino-7-oxononanoate aminotransferase | S-Adenosyl-L-methionine + 8-Amino-7-oxononanoate <-> 7-8-Diaminononanoate + S-Adenosyl-4-methylthio-2-oxobutanoate | cytosol_0 | 2.6.1.62 | fig|511145.696.peg.3121 | -

Subsystem: Biotin metabolism